One subsystem of Oxford Tomato Core Model (taritkonuntakiet/dphil-fba-models), a genome-scale metabolic model of an organism or community that the file does not name: 10 reactions.

reaction | equation | compartment | EC | gene rule | PMID
ATPPHOSPHORIBOSYLTRANS-RXN:NIL | 0.1 aATP + 0.9 ATP + 0.8 PRPP + 0.2 aPRPP => 0.55 PPi + PHOSPHORIBOSYL-ATP + 0.75 H+ + 0.45 bPPI | plastid | 2.4.2.17 | - | -
HISTPRATPHYD-RXN:Phosphoribosyl-ATP pyrophosphatase | PHOSPHORIBOSYL-ATP + H2O => 1.45 H+ + PHOSPHORIBOSYL-AMP + 0.45 bPPI + 0.55 PPi | plastid | 3.6.1.31 | - | -
HISTCYCLOHYD-RXN:Phosphoribosyl-AMP cyclohydrolase | H2O + PHOSPHORIBOSYL-AMP => PHOSPHORIBOSYL-FORMIMINO-AICAR-P | plastid | 3.5.4.19 | - | -
PRIBFAICARPISOM-RXN:N-(5'-phospho-D-ribosylformimino)-5-amino-1-(5''-phosphoribosyl)-4- imidazole carboxamide isomerase | PHOSPHORIBOSYL-FORMIMINO-AICAR-P => PHOSPHORIBULOSYL-FORMIMINO-AICAR-P | plastid | 5.3.1.16 | - | -
GLUTAMIDOTRANS-RXN:NIL | L-Glutamine + PHOSPHORIBULOSYL-FORMIMINO-AICAR-P => H+ + L-Glutamate + D-ERYTHRO-IMIDAZOLE-GLYCEROL-P + AICAR | plastid | 2.4.2.- | - | -
IMIDPHOSDEHYD-RXN:Imidazoleglycerol-phosphate dehydratase | D-ERYTHRO-IMIDAZOLE-GLYCEROL-P => H2O + IMIDAZOLE-ACETOL-P | plastid | 4.2.1.19 | - | -
HISTAMINOTRANS-RXN:Histidinol-phosphate aminotransferase | L-Glutamate + IMIDAZOLE-ACETOL-P => 2-KETOGLUTARATE + L-HISTIDINOL-P | plastid | 2.6.1.9 | - | -
HISTIDPHOS-RXN:Histidinol-phosphatase | L-HISTIDINOL-P + H2O => Pi + L-Histidinol | plastid | 3.1.3.15 | - | -
HISTOLDEHYD-RXN:Histidinol dehydrogenase | NAD + L-Histidinol => 1.35 H+ + NADH + 0.35 L-Histidinal + 0.65 bHISTIDINAL | plastid | 1.1.1.23 | - | -
HISTALDEHYD-RXN:Histidinol dehydrogenase | 0.65 bHISTIDINAL + NAD + H2O + 0.35 L-Histidinal => 1.65 H+ + NADH + L-Histidine | plastid | 1.1.1.23 | - | -

Subsystem: histidine biosynthesis